# Cardiolipin Biosynthesis CL(a-13:0/i-16:0/18:2(9Z,11Z)/i-22:0) (SMP0046561, PW047467)

Organism: Homo sapiens
Category: Disease

## Description
Cardiolipin (CL) is an important component of the inner mitochondrial membrane where it constitutes about 20% of the total lipid composition. It is essential for the optimal function of numerous enzymes that are involved in mitochondrial energy metabolism. (Wikipedia) Cardiolipin biosynthesis occurs mainly in the mitochondria, but there also exists an alternative synthesis route for CDP-diacylglycerol that takes place in the endoplasmic reticulum. This second route may supplement this pathway. All membrane-localized enzymes are coloured dark green in the image. First, dihydroxyacetone phosphate (or glycerone phosphate) from glycolysis is used by the cytosolic enzyme glycerol-3-phosphate dehydrogenase [NAD(+)] to synthesize sn-glycerol 3-phosphate. Second, the mitochondrial outer membrane enzyme glycerol-3-phosphate acyltransferase esterifies an acyl-group to the sn-1 position of sn-glycerol 3-phosphate to form 1-acyl-sn-glycerol 3-phosphate (lysophosphatidic acid or LPA). Third, the enzyme 1-acyl-sn-glycerol-3-phosphate acyltransferase converts LPA into phosphatidic acid (PA or 1,2-diacyl-sn-glycerol 3-phosphate) by esterifying an acyl-group to the sn-2 position of the glycerol backbone. PA is then transferred to the inner mitochondrial membrane to continue cardiolipin synthesis. Fourth, magnesium-dependent phosphatidate cytidylyltransferase catalyzes the conversion of PA into CDP-diacylglycerol. Fifth, CDP-diacylglycerol--glycerol-3-phosphate 3-phosphatidyltransferase synthesizes phosphatidylglycerophosphate (PGP). Sixth, phosphatidylglycerophosphatase and protein-tyrosine phosphatase dephosphorylates PGP to form phosphatidylglycerol (PG). Last, cardiolipin synthase catalyzes the synthesis of cardiolipin by transferring a phosphatidyl group from a second CDP-diacylglycerol to PG. It requires a divalent metal cation cofactor. Newly synthesized cardiolipins undergo remodeling, a process carried out by the enzyme tafazzin. A mutated tafazzin gene disrupts this post-synthetic remodeling and causes Barth syndrome (BTHS), an X-linked human disease (PMID: 16973164). BTHS patients seem to lack acyl specificity and consequently, many potential cardiolipin species can exist (PMID: 16226238).

## Steps
1. NADH + Dihydroxyacetone phosphate + Hydrogen Ion => NAD + Glycerol 3-phosphate; catalysed by Glycerol-3-phosphate dehydrogenase [NAD(+)], cytoplasmic (GPD1)
2. Anteisotridecanoyl-CoA + Glycerol 3-phosphate => Coenzyme A + LPA(a-13:0/0:0); catalysed by Glycerol-3-phosphate acyltransferase 1, mitochondrial (GPAM)
3. Isohexadecanoyl-CoA + LPA(a-13:0/0:0) => Coenzyme A + PA(a-13:0/i-16:0); catalysed by 1-acyl-sn-glycerol-3-phosphate acyltransferase epsilon (AGPAT5)
4. Cytidine triphosphate + PA(a-13:0/i-16:0) => CDP-DG(a-13:0/i-16:0) + Pyrophosphate; catalysed by Phosphatidate cytidylyltransferase 2 (CDS2); EC 2.7.7.41
5. CDP-DG(a-13:0/i-16:0) + Glycerol 3-phosphate => Cytidine monophosphate + PGP(a-13:0/i-16:0); catalysed by CDP-diacylglycerol--glycerol-3-phosphate 3-phosphatidyltransferase, mitochondrial (PGS1); EC 2.7.8.5
6. Water + PGP(a-13:0/i-16:0) => Phosphate + PG(a-13:0/i-16:0); catalysed by Phosphatidylglycerophosphatase and protein-tyrosine phosphatase 1 (PTPMT1)
7. CDP-DG(18:2(9Z,11Z)/i-22:0) + PG(a-13:0/i-16:0) => Cytidine monophosphate + CL(a-13:0/i-16:0/18:2(9Z,11Z)/i-22:0); catalysed by Cardiolipin synthase (CRLS1)

## Linked pathways
Glycolysis via Dihydroxyacetone phosphate

## Proteins
Phosphatidate cytidylyltransferase 2 (CDS2, O95674); Cardiolipin synthase (CRLS1, Q9UJA2); CDP-diacylglycerol--glycerol-3-phosphate 3-phosphatidyltransferase, mitochondrial (PGS1, Q32NB8); Glycerol-3-phosphate acyltransferase 1, mitochondrial (GPAM, Q9HCL2); Glycerol-3-phosphate dehydrogenase [NAD(+)], cytoplasmic (GPD1, P21695); Phosphatidylglycerophosphatase and protein-tyrosine phosphatase 1 (PTPMT1, Q8WUK0); 1-acyl-sn-glycerol-3-phosphate acyltransferase epsilon (AGPAT5, Q9NUQ2)

## Metabolites
Anteisotridecanoyl-CoA; CDP-DG(18:2(9Z,11Z)/i-22:0); CDP-DG(a-13:0/i-16:0); CL(a-13:0/i-16:0/18:2(9Z,11Z)/i-22:0); Coenzyme A; Cytidine monophosphate; Cytidine triphosphate; Dihydroxyacetone phosphate; Glycerol 3-phosphate; Hydrogen Ion; Isohexadecanoyl-CoA; LPA(a-13:0/0:0); NAD; NADH; PA(a-13:0/i-16:0); PG(a-13:0/i-16:0); PGP(a-13:0/i-16:0); Phosphate; Pyrophosphate; Water

## References
PMID 16678169, PMID 21173190, PMID 22409430, PMID 18238778, PMID 16460752, PMID 24549054, PMID 7772607, PMID 14702039, PMID 17974005